shikimate degradation I in an organism or community that the file does not name
Subsystem of GCA_000828055.2 (dienerlab/2026_strain_course), a genome-scale metabolic model of an organism or community that the file does not name. It holds 4 reactions and 4 genes.

- Quinate + Pyrroloquinoline-quinone => 5-Dehydroquinate + PQQH2 in the cytosol. Quinate:pyrroloquinoline-quinone 3-oxidoreductase (EC 1.1.5.8), encoded by CP010523_2_2009 or CP010523_2_2269 or CP010523_2_4242.
- Pyrroloquinoline-quinone + Shikimate => 3-Dehydroshikimate + PQQH2 in the cytosol. Shikimate:pyrroloquinoline-quinone 3-oxidoreductase (EC 1.1.5.8), encoded by CP010523_2_2009 or CP010523_2_2269 or CP010523_2_4242.
- 3-Dehydroshikimate => H2O + Protocatechuate in the cytosol. 3-Dehydroshikimate hydro-lyase (EC 4.2.1.118), encoded by CP010523_2_2067.
- Quinate + C15602 => 5-Dehydroquinate + Reduced quinone in the cytosol. quinate:quinone 3-oxidoreductase (EC 1.1.5.8), encoded by CP010523_2_2009 or CP010523_2_2269 or CP010523_2_4242.

Genes: CP010523_2_2067, CP010523_2_2009, CP010523_2_2269, CP010523_2_4242